MegaModel for ASV00839;seqs=17688;samples=366 from 1 members (ModelSEED/MicrobiomeNotebooks): Citric Acid Cycle
Organism: an organism or community that the file does not name
7 reactions and 29 genes.
The model file names no subsystems; reactions are grouped by the subsystem or pathway that their identifiers have in BiGG, VMH, KEGG or MetaCyc, so a group may be only a fragment of its pathway.

- Citrate <=> cis-Aconitate + H2O in the cytosol. aconitase (half-reaction A, Citrate hydro-lyase) (EC 4.2.1.3), encoded by unknown gene and C811_RS14550. MetaNetX MNXR443.
- cis-Aconitate + H2O <=> Isocitrate in the cytosol. aconitase (half-reaction B, Isocitrate hydro-lyase) (EC 4.2.1.3), encoded by C811_RS14550 and unknown gene. MetaNetX MNXR30609.
- Citrate + CoA + H+ <=> Acetyl-CoA + H2O + Oxaloacetate in the cytosol. Oxaloacetate synthase, reversible (EC 2.3.3.1, 2.3.3.3, 4.1.3.7), encoded by C811_RS11810. MetaNetX MNXR1298.
- Fumarate + Menaquinol 8 => Succinate + Menaquinone 8 in the cytosol. fumarate reductase (EC 1.3.99.1), encoded by C811_RS0103215 or ((C811_RS06635 or C811_RS05200 or C811_RS15025 or C811_RS12750 or C811_RS13080 or C811_RS06625 or C811_RS14500 or C811_RS09930 or C811_RS09950 or C811_RS04710 or C811_RS15760 or C811_RS13575 or C811_RS12015 or C811_RS12025 or C811_RS14930 or C811_RS04550 or C811_RS09745 or C811_RS06330 or C811_RS13885 or C811_RS04525 or C811_RS12845 or C811_RS11740 or C811_RS13510) and unknown genes or (C811_RS0103215 and (C811_RS08885 or C811_RS09585)). MetaNetX MNXR26704.
- FAD + Succinate <=> FADH2 + Fumarate in the cytosol. succinate dehydrogenase (EC 1.3.5.2), encoded by ((C811_RS09585 or C811_RS08885) and C811_RS0103215 and unknown gene) or C811_RS15025 or C811_RS12750 or C811_RS06635 or C811_RS05200 or C811_RS09930 or C811_RS06625 or C811_RS13080 or C811_RS14500 or C811_RS13575 or C811_RS12025 or C811_RS12015 or C811_RS09950 or C811_RS04710 or C811_RS15760 or C811_RS04525 or C811_RS12845 or C811_RS13510 or C811_RS11740 or C811_RS14930 or C811_RS04550 or C811_RS09745 or C811_RS13885 or C811_RS06330. MetaNetX MNXR82874.
- 2-Demethylmenaquinol 8 + Fumarate => 2-Demethylmenaquinone 8 + Succinate in the cytosol. fumarate reductase (EC 1.3.99.1), encoded by C811_RS0103215 or ((C811_RS04525 or C811_RS11740 or C811_RS13510 or C811_RS12845 or C811_RS04550 or C811_RS14930 or C811_RS13885 or C811_RS06330 or C811_RS09745 or C811_RS13575 or C811_RS12025 or C811_RS12015 or C811_RS04710 or C811_RS09950 or C811_RS15760 or C811_RS09930 or C811_RS13080 or C811_RS06625 or C811_RS14500 or C811_RS15025 or C811_RS12750 or C811_RS05200 or C811_RS06635) and unknown genes or ((C811_RS08885 or C811_RS09585) and C811_RS0103215). MetaNetX MNXR69006.
- Fumarate + H2O <=> L-malate in the cytosol. Fumarase (EC 4.2.1.2), encoded by C811_RS08295. Rhea 12463; KEGG R01082; MetaNetX MNXR99705.

Genes: C811_RS14550, C811_RS0103215, C811_RS06635, C811_RS05200, C811_RS15025, C811_RS12750, C811_RS13080, C811_RS06625, C811_RS14500, C811_RS09930, C811_RS09950, C811_RS04710, C811_RS15760, C811_RS13575, C811_RS12015, C811_RS12025, C811_RS14930, C811_RS04550, C811_RS09745, C811_RS06330, C811_RS13885, C811_RS04525, C811_RS12845, C811_RS11740, C811_RS13510, C811_RS08885, C811_RS09585, C811_RS08295, C811_RS11810